Mannan Metabolism in an organism or community that the file does not name
Subsystem of B_fragilis_HM_711 (behzadk/ParaGEM), a genome-scale metabolic model of an organism or community that the file does not name. It holds 6 reactions and 2 genes.
The model file names no subsystems; reactions are grouped by the subsystem or pathway that their identifiers have in BiGG, VMH, KEGG or MetaCyc, so a group may be only a fragment of its pathway.

1. Hydrolysis of galactomannan (extracellular)
   149 H2O + Galactomannan (n=600 repeat units mannose, alpha-1,4 man) => 150 Galactomannan(n=4 repeat units mannose, alpha-1,4 man)  (extracellular space)
   Genes: EIY94843_1

2. Hydrolysis of galactomannan (extracellular)
   99 H2O + Galactomannan (n=600 repeat units mannose, alpha-1,4 man) => 100 Galactomannan(n=6 repeat units mannose, alpha-1,4 man)  (extracellular space)
   Genes: EIY94843_1

3. Hydrolysis of galactomannan (extracellular)
   124 H2O + Galactomannan (n=600 repeat units mannose, alpha-1,4 man) => 75 Galactomannan(n=4 repeat units mannose, alpha-1,4 man) + 50 Galactomannan(n=6 repeat units mannose, alpha-1,4 man)  (extracellular space)
   Genes: EIY94843_1

4. Mannase
   H2O + Mannotetraose => D-Mannose + Mannotriose (beta-1,4)  (cytosol)
   Genes: EIY97484_1

5. Mannase
   H2O + Mannotriose (beta-1,4) => D-Mannose + Mannobiose (beta-1,4)  (cytosol)
   Genes: EIY97484_1

6. Mannase
   H2O + Mannobiose (beta-1,4) => 2 D-Mannose  (cytosol)
   Genes: EIY97484_1

Genes: EIY94843_1, EIY97484_1